Path2Models BMID000000140383: Toluene degradation
Organism: Pseudomonas syringae pv. tomato (strain DC3000)
9 reactions and 3 genes.
The model assigns no subsystems; reactions are grouped by the KEGG pathway of their KEGG reaction, so a group may be only a fragment of its pathway. Arrows are two-way because the pipeline did not curate directions.

1. 3-hydroxybenzaldehyde:NAD+ oxidoreductase (MNXR17452_i), EC 1.2.1.28, 1.2.1.64
   H2O + 3-hydroxybenzaldehyde + NAD(+) <=> H(+) + H(+) + NADH(2-) + 3-hydroxybenzoate  (intracellular)
   Genes: PSPTO_RS15235
   KEGG R07667

2. 3-hydroxybenzaldehyde:NADP+ oxidoreductase (MNXR17451_i), EC 1.2.1.7
   H2O + 3-hydroxybenzaldehyde + NADP(+) <=> 2 H(+) + NADPH + 3-hydroxybenzoate  (intracellular)
   Genes: PSPTO_RS15235
   KEGG R07666

3. Benzaldehyde:NAD+ oxidoreductase (MNXR988_i), EC 1.17.1.4, 1.2.1.21, 1.2.1.24, 1.2.1.28, 1.2.1.29, 1.2.1.3, 1.2.1.36, 1.2.1.39, 1.2.1.5, 1.2.1.64, 1.5.1.12
   H2O + benzaldehyde + NAD(+) <=> 2 H(+) + NADH(2-) + benzoate  (intracellular)
   Genes: PSPTO_RS15235
   KEGG R01419, R01486

4. benzaldehyde:NADP+ oxidoreductase (MNXR6971_i), EC 1.2.1.28, 1.2.1.5, 1.2.1.7
   H2O + benzaldehyde + NADP(+) <=> 2 H(+) + benzoate + NADPH  (intracellular)
   Genes: PSPTO_RS15235
   KEGG R01420

5. 4-hydroxybenzaldehyde:NAD+ oxidoreductase (MNXR5337_i), EC 1.17.1.4, 1.2.1.28, 1.2.1.64, 1.2.1.67
   H2O + 4-hydroxybenzaldehyde + NAD(+) <=> 2 H(+) + NADH(2-) + 4-hydroxybenzoate  (intracellular)
   Genes: PSPTO_RS15235
   KEGG R01293

6. 4-Hydroxybenzaldehyde:NADP+ oxidoreductase (MNXR10055_i), EC 1.2.1.-, 1.2.1.64, 1.2.1.7
   H2O + NADP(+) + 4-hydroxybenzaldehyde <=> 2 H(+) + 4-hydroxybenzoate + NADPH  (intracellular)
   Genes: PSPTO_RS15235
   KEGG R01294

7. dienelactone hydrolase (MNXR58015_i), EC 3.1.1.45
   H2O + 3-Chloro-2-methyldienelactone <=> H(+) + 3-chloro-2-methyl-maleylacetate  (intracellular)
   Genes: yghX
   KEGG R09220

8. dienelactone hydrolase (MNXR10797_i), EC 3.1.1.-, 3.1.1.45
   H2O + 2-chloro-5-methyl-dienelactone <=> H(+) + 2-chloro-5-methyl-maleylacetate  (intracellular)
   Genes: yghX
   KEGG R09222

9. Toluene,NADPH:oxogen oxidoreductase (3-hydroxylating) (MNXR15357_i), EC 1.14.13.-
   H2O + 3-phenylphenol + NADP(+) <=> H(+) + dioxygen + NADPH + toluene  (intracellular)
   Genes: tolQ or tolQ
   KEGG R03562

Genes: PSPTO_RS15235, yghX, tolQ